Pentose phosphate pathway in Enterococcus faecalis D6
Subsystem of AGORA2 Enterococcus faecalis D6, a genome-scale metabolic model of Enterococcus faecalis D6, version 2.01. It holds 25 reactions and 36 genes.

1. 5-dehydro-D-gluconate reductase, EC 1.1.1.69
   5-Dehydro-D-gluconate + H+ + NADPH <-> D-gluconate + NADP+  (cytosol)
   Genes: WP_002355302.1

2. gluconokinase, EC 2.7.1.12
   ATP + D-gluconate -> 6-Phospho-D-gluconate + ADP + H+  (cytosol)
   Genes: EFLG_RS18505 or EFLG_RS18505

3. 6-phosphogluconate dehydratase, EC 4.2.1.12
   6-Phospho-D-gluconate -> 2-Dehydro-3-deoxy-D-gluconate 6-phosphate + H2O  (cytosol)

4. 2-dehydro-3-deoxy-phosphogluconate aldolase, EC 4.1.2.14
   2-Dehydro-3-deoxy-D-gluconate 6-phosphate -> Glyceraldehyde 3-phosphate + Pyruvate  (cytosol)

5. 2-Deoxy-D-ribose-5-phosphate acetaldehyde-lyase, EC 4.1.2.4
   2-deoxy-D-ribose 5-phosphate(2-) <-> Acetaldehyde + Glyceraldehyde 3-phosphate  (cytosol)
   Genes: EFLG_RS16360

6. Transketolase, EC 2.2.1.1
   alpha-D-Ribose 5-phosphate + D-xylulose 5-phosphate(2-) <-> Glyceraldehyde 3-phosphate + Sedoheptulose 7-phosphate  (cytosol)
   Genes: 565650.5.2095_42.peg

7. Transketolase, EC 2.2.1.1
   D-Erythrose 4-phosphate + D-xylulose 5-phosphate(2-) <-> D-Fructose 6-phosphate + Glyceraldehyde 3-phosphate  (cytosol)
   Genes: 565650.5.2095_42.peg

8. ATPSedoheptulose 7-phosphate 1-phosphotransferase, EC 2.7.1.11
   ATP + Sedoheptulose 7-phosphate -> ADP + H+ + Sedoheptulose 1,7-bisphosphate  (cytosol)
   Genes: EFLG_RS08535 or EFLG_RS07025

9. Sedoheptulose 1,7-bisphosphate D-glyceraldehyde-3-phosphate-lyase, EC 4.1.2.13
   Sedoheptulose 1,7-bisphosphate <-> Dihydroxyacetone phosphate + D-Erythrose 4-phosphate  (cytosol)
   Genes: EFLG_RS09180

10. Phosphogluconate Dehydrogenase, EC 1.1.1.351, 1.1.1.44
   6-Phospho-D-gluconate + NADP+ -> CO2 + NADPH + D-ribulose 5-phosphate(2-)  (cytosol)
   Genes: 565650.5.2526_18.peg or 565650.5.702_18.peg

11. Ribulose 5-Phosphate 3-Epimerase, EC 5.1.3.1
   D-ribulose 5-phosphate(2-) <-> D-xylulose 5-phosphate(2-)  (cytosol)
   Genes: (WP_002354925.1 or EFLG_RS10515 or EFLG_RS17740) or (WP_002356893.1 or EFLG_RS13230)

12. Ribose-5-Phosphate Isomerase, EC 5.3.1.6
   alpha-D-Ribose 5-phosphate <-> D-ribulose 5-phosphate(2-)  (cytosol)
   Genes: EFLG_RS16450 or WP_002363468.1

13. Deoxyribokinase, EC 2.7.1.15
   ATP + 2-deoxy-D-ribose -> 2-deoxy-D-ribose 5-phosphate(2-) + ADP + H+  (cytosol)
   Genes: WP_002355101.1 or EFLG_RS17035

14. 2-Deoxy-D-Ribose 1-Phosphate 1, 5-Phosphomutase Ec:5.4.2.7
   2-Deoxy-D-ribose 1-phosphate <-> 2-deoxy-D-ribose 5-phosphate(2-)  (cytosol)
   Genes: EFLG_RS16400 or WP_002378712.1

15. glucose 6-phosphate dehydrogenase
   D-Glucose 6-phosphate + NADP+ -> 6-phospho-D-glucono-1,5-lactone + H+ + NADPH  (cytosol)
   Genes: EFLG_RS08335 or WP_002355906.1

16. 6-Phosphogluconolactonase, EC 3.1.1.31
   6-phospho-D-glucono-1,5-lactone + H2O -> 6-Phospho-D-gluconate + H+  (cytosol)
   Genes: 565650.5.1136_32.peg

17. Glucose dehydrogenase (ubiquinone-8 as acceptor)
   D-glucose [extracellular space] + H2O [extracellular space] + Ubiquinone-8 [cytosol] -> D-gluconate [extracellular space] + H+ [extracellular space] + Ubiquinol-8 [cytosol]

18. beta-D-Glucose:NAD+ 1-oxoreductase, EC 1.1.1.47
   beta D-glucose + NAD+ <-> Gluconolactone + H+ + NADH  (cytosol)
   Genes: 565650.5.1408_16.peg or 565650.5.1912_16.peg

19. beta-D-Glucose:NADP+ 1-oxoreductase, EC 1.1.1.47
   beta D-glucose + NADP+ <-> Gluconolactone + H+ + NADPH  (cytosol)
   Genes: 565650.5.1408_16.peg or 565650.5.1912_16.peg

20. ATP:Sedoheptulose 1-Phosphotransferase, EC 2.7.1.3
   Sedoheptulose + ATP <-> Sedoheptulose 1-phosphate + ADP + H+  (cytosol)
   Genes: EFLG_RS16330

21. Phosphopentomutase, EC 5.4.2.-, 5.4.2.2, 5.4.2.7
   alpha-D-Ribose 1-phosphate <-> alpha-D-Ribose 5-phosphate  (cytosol)
   Genes: (EFLG_RS16400 or WP_002378712.1) or (EFLG_RS08005 or EFLG_RS17920 or WP_002354875.1 or WP_002355844.1)

22. Phosphoribosylpyrophosphate Synthetase, EC 2.7.6.1
   ATP + alpha-D-Ribose 5-phosphate <-> AMP + H+ + 5-Phospho-alpha-D-ribose 1-diphosphate  (cytosol)
   Genes: WP_002381060.1 or EFLG_RS12960 or EFLG_RS17930

23. Ribokinase, EC 2.7.1.15
   ATP + D-ribose -> ADP + H+ + alpha-D-Ribose 5-phosphate  (cytosol)
   Genes: EFLG_RS17035 or WP_002355101.1

24. D-Ribulokinase, EC 2.7.1.47
   ATP + D-ribulose -> ADP + H+ + D-ribulose 5-phosphate(2-)  (cytosol)
   Genes: EFLG_RS15330 or WP_002378646.1

25. Xylulokinase, EC 2.7.1.17
   ATP + D-xylulose -> ADP + H+ + D-xylulose 5-phosphate(2-)  (cytosol)
   Genes: EFLG_RS06140